# Ribosome - Bacillus pumilus MTCC B6033
KEGG pathway bpum03010
Organism: Bacillus pumilus MTCC B6033 (Prokaryotes > Bacteria > Bacilli > Bacillus)
The steps and any description are KEGG's general ones. This genome's genes are matched to them by orthology.
Only part of this genome's gene assignments is listed here.
Class: Genetic Information Processing > Translation

## Genes
  BW16_00665: large subunit ribosomal protein L1 [K02863]
  BW16_00670: large subunit ribosomal protein L10 [K02864]
  BW16_00660: large subunit ribosomal protein L11 [K02867]
  BW16_00895: large subunit ribosomal protein L13 [K02871]
  BW16_00780: large subunit ribosomal protein L14 [K02874]
  BW16_00825: large subunit ribosomal protein L15 [K02876]
  BW16_00765: large subunit ribosomal protein L16 [K02878]
  BW16_00870: large subunit ribosomal protein L17 [K02879]
  BW16_00810: large subunit ribosomal protein L18 [K02881]
  BW16_08375: large subunit ribosomal protein L19 [K02884]
  BW16_13670: large subunit ribosomal protein L20 [K02887]
  BW16_13190: large subunit ribosomal protein L21 [K02888]
  BW16_00755: large subunit ribosomal protein L22 [K02890]
  BW16_00740: large subunit ribosomal protein L23 [K02892]
  BW16_00785: large subunit ribosomal protein L24 [K02895]
  BW16_00330: large subunit ribosomal protein L25 [K02897]
  BW16_13180: large subunit ribosomal protein L27 [K02899]
  BW16_08270: large subunit ribosomal protein L28 [K02902]
  BW16_00770: large subunit ribosomal protein L29 [K02904]
  BW16_00730: large subunit ribosomal protein L3 [K02906]
  BW16_00820: large subunit ribosomal protein L30 [K02907]
  rpmE2 (BW16_14610): large subunit ribosomal protein L31 [K02909]
  BW16_17805: large subunit ribosomal protein L31 [K02909]
  rpmF (BW16_07860): large subunit ribosomal protein L32 [K02911]
  BW16_12030: 50S ribosomal protein L33 [K02913]
  rpmI (BW16_13675): large subunit ribosomal protein L35 [K02916]
  rpmJ (BW16_00850): large subunit ribosomal protein L36 [K02919]
  BW16_00735: large subunit ribosomal protein L4 [K02926]
  BW16_00790: large subunit ribosomal protein L5 [K02931]
  BW16_00805: large subunit ribosomal protein L6 [K02933]
  rplL (BW16_00675): large subunit ribosomal protein L7/L12 [K02935]
  BW16_19705: large subunit ribosomal protein L9 [K02939]
  BW16_11015: small subunit ribosomal protein S1 [K02945]
  BW16_00725: small subunit ribosomal protein S10 [K02946]
  BW16_00860: small subunit ribosomal protein S11 [K02948]
  BW16_00700: small subunit ribosomal protein S12 [K02950]
  BW16_00855: small subunit ribosomal protein S13 [K02952]
  rpsN (BW16_00795): small subunit ribosomal protein S14 [K02954]
  BW16_17615: small subunit ribosomal protein S14 [K02954]
  BW16_08720: small subunit ribosomal protein S15 [K02956]
  rpsP (BW16_08350): small subunit ribosomal protein S16 [K02959]
  BW16_00775: small subunit ribosomal protein S17 [K02961]
  BW16_19770: small subunit ribosomal protein S18 [K02963]
  BW16_00750: small subunit ribosomal protein S19 [K02965]
  BW16_08605: small subunit ribosomal protein S2 [K02967]
  BW16_12370: small subunit ribosomal protein S20 [K02968]
  BW16_12300: small subunit ribosomal protein S21 [K02970]
  BW16_00760: small subunit ribosomal protein S3 [K02982]
  BW16_14080: small subunit ribosomal protein S4 [K02986]
  BW16_00815: small subunit ribosomal protein S5 [K02988]
  BW16_19780: small subunit ribosomal protein S6 [K02990]
  BW16_00705: small subunit ribosomal protein S7 [K02992]
  BW16_00800: small subunit ribosomal protein S8 [K02994]
  BW16_00900: small subunit ribosomal protein S9 [K02996]
  BW16_00695: large subunit ribosomal protein L7A [K07590]
